# De Novo Triacylglycerol Biosynthesis TG(20:0/19:0/a-13:0) (SMP0033760, PW034662)

Organism: Homo sapiens
Category: Metabolite Pathway / Metabolic

## Description
A triglyceride (TG, triacylglycerol, TAG, or triacylglyceride) is an ester derived from glycerol and three fatty acids. Triglycerides are the main constituents of body fat in humans and other animals, as well as vegetable fat. They are also present in the blood to enable the bidirectional transference of adipose fat and blood glucose from the liver, and are a major component of human skin oils. (Wikipedia) De novo biosynthesis of triglycerides is also known as the phosphatidic acid pathway, and it is mainly associated with the liver and adipose tissue. All membrane-localized enzymes are coloured dark green in the image. First, dihydroxyacetone phosphate (or glycerone phosphate) from glycolysis is used by the cytosolic enzyme glycerol-3-phosphate dehydrogenase [NAD(+)] to synthesize sn-glycerol 3-phosphate. Second, the mitochondrial outer membrane enzyme glycerol-3-phosphate acyltransferase esterifies an acyl-group to the sn-1 position of sn-glycerol 3-phosphate to form 1-acyl-sn-glycerol 3-phosphate (lysophosphatidic acid or LPA). The next three steps are localized to the endoplasmic reticulum membrane. The enzyme 1-acyl-sn-glycerol-3-phosphate acyltransferase converts LPA into phosphatidic acid (1,2-diacyl-sn-glycerol 3-phosphate) by esterifying an acyl-group to the sn-2 position of the glycerol backbone. Next, magnesium-dependent phosphatidate phosphatase catalyzes the conversion of phosphatidic acid into diacylglycerol. Last, the enzyme diacylglycerol O-acyltransferase synthesizes triacylglycerol from diacylglycerol and a fatty acyl-CoA.

## Steps
1. NADH + Dihydroxyacetone phosphate + Hydrogen Ion => NAD + Glycerol 3-phosphate; enzyme: Glycerol-3-phosphate dehydrogenase [NAD(+)], cytoplasmic (GPD1)
2. Eicosanoyl-CoA + Glycerol 3-phosphate => Coenzyme A + LPA(20:0/0:0); enzyme: Glycerol-3-phosphate acyltransferase 1, mitochondrial (GPAM)
3. LPA(20:0/0:0) + Nonadecanoyl-CoA => Coenzyme A + PA(20:0/19:0); enzyme: 1-acyl-sn-glycerol-3-phosphate acyltransferase alpha (AGPAT1)
4. Water + PA(20:0/19:0) => DG(20:0/19:0/0:0) + Phosphate; enzyme: Phosphatidate phosphatase LPIN1 (LPIN1)
5. Anteisotridecanoyl-CoA + DG(20:0/19:0/0:0) => Coenzyme A + TG(20:0/19:0/a-13:0); enzyme: Diacylglycerol O-acyltransferase 1 (DGAT1)

## Linked pathways
Glycolysis via Dihydroxyacetone phosphate

## Proteins
Glycerol-3-phosphate acyltransferase 1, mitochondrial (GPAM, Q9HCL2); Glycerol-3-phosphate dehydrogenase [NAD(+)], cytoplasmic (GPD1, P21695); 1-acyl-sn-glycerol-3-phosphate acyltransferase alpha (AGPAT1, Q99943); Diacylglycerol O-acyltransferase 1 (DGAT1, O75907); Phosphatidate phosphatase LPIN1 (LPIN1, Q14693)

## Metabolites
Anteisotridecanoyl-CoA; Coenzyme A; DG(20:0/19:0/0:0); Dihydroxyacetone phosphate; Eicosanoyl-CoA; Glycerol 3-phosphate; Hydrogen Ion; LPA(20:0/0:0); NAD; NADH; Nonadecanoyl-CoA; PA(20:0/19:0); Phosphate; TG(20:0/19:0/a-13:0); Water

## References
PMID 18238778, PMID 21873652, PMID 16214399, PMID 8944226, PMID 24549054, PMID 7772607, PMID 14702039, PMID 17974005